Alanine and Aspartate Metabolism in Veillonella parvula DSM 2008
Subsystem of EMBL GEMs Veillonella parvula DSM 2008, a genome-scale metabolic model of Veillonella parvula DSM 2008. It holds 6 reactions and 6 genes.
The model file names no subsystems; reactions are grouped by the subsystem or pathway that their identifiers have in BiGG, VMH, KEGG or MetaCyc, so a group may be only a fragment of its pathway.

reaction | equation | compartment | EC | gene rule | PMID
ALAR: Alanine racemase | L-Alanine <-> D-Alanine | cytosol | 5.1.1.1 | alr [WP_004697849_1] | -
ALATA_L: L-alanine transaminase | 2-Oxoglutarate + L-Alanine <-> L-Glutamate + Pyruvate | cytosol | 2.6.1.2 | CKV63_RS00375 [WP_004694339_1] | -
ASPTA: Aspartate transaminase | 2-Oxoglutarate + L-Aspartate <-> L-Glutamate + Oxaloacetate | cytosol | 2.6.1.1 | CKV63_RS00375 [WP_004694339_1] or CKV63_RS01655 [WP_012863903_1] or CKV63_RS05630 [WP_012864505_1] | -
ASNN: L-asparaginase | L-Asparagine + H2O -> L-Aspartate + Ammonium | cytosol | 3.5.1.38 | CKV63_RS01390 [WP_012863853_1] | -
ASPT: L-aspartase | L-Aspartate -> Fumarate + Ammonium | cytosol | 4.3.1.1 | CKV63_RS07730 [WP_012864767_1] | -
ASNNpp: L-asparaginase | L-Asparagine + H2O -> L-Aspartate + Ammonium | periplasm | 3.5.1.38 | CKV63_RS01390 [WP_012863853_1] | -